Organism: Mus musculus
Category: Metabolic

## Description
A triglyceride (TG, triacylglycerol, TAG, or triacylglyceride) is an ester derived from glycerol and three fatty acids. Triglycerides are the main constituents of body fat in humans and other animals, as well as vegetable fat. They are also present in the blood to enable the bidirectional transference of adipose fat and blood glucose from the liver, and are a major component of human skin oils (Wikipedia). De novo biosynthesis of triglycerides is also known as the phosphatidic acid pathway, and it is mainly associated with the liver and adipose tissue. All membrane-localized enzymes are coloured dark green in the image. First, dihydroxyacetone phosphate (or glycerone phosphate) from glycolysis is used by the cytosolic enzyme glycerol-3-phosphate dehydrogenase [NAD(+)] to synthesize sn-glycerol 3-phosphate. Second, the mitochondrial outer membrane enzyme glycerol-3-phosphate acyltransferase esterifies an acyl-group to the sn-1 position of sn-glycerol 3-phosphate to form 1-acyl-sn-glycerol 3-phosphate (lysophosphatidic acid or LPA). The next three steps are localized to the endoplasmic reticulum membrane. The enzyme 1-acyl-sn-glycerol-3-phosphate acyltransferase converts LPA into phosphatidic acid (1,2-diacyl-sn-glycerol 3-phosphate) by esterifying an acyl-group to the sn-2 position of the glycerol backbone. Next, magnesium-dependent phosphatidate phosphatase catalyzes the conversion of phosphatidic acid into diacylglycerol. Last, the enzyme diacylglycerol O-acyltransferase synthesizes triacylglycerol from diacylglycerol and a fatty acyl-CoA.

## Steps
1. NADH + Dihydroxyacetone phosphate + Hydrogen Ion => NAD + Glycerol 3-phosphate; catalysed by Glycerol-3-phosphate dehydrogenase [NAD(+)], cytoplasmic (Gpd1)
2. Palmitoleyl-CoA + Glycerol 3-phosphate => Coenzyme A + LPA(16:1(9Z)/0:0); catalysed by Glycerol-3-phosphate acyltransferase 1, mitochondrial (Gpam)
3. Transport: LPA(16:1(9Z)/0:0) [Mitochondrial Outer Membrane] => LPA(16:1(9Z)/0:0) [Endoplasmic Reticulum Membrane]
4. Eicosapentaenoyl-CoA + LPA(16:1(9Z)/0:0) => Coenzyme A + PA(16:1(9Z)/20:5(5Z,8Z,11Z,14Z,17Z)); catalysed by 1-acyl-sn-glycerol-3-phosphate acyltransferase beta (Agpat2)
5. Water + PA(16:1(9Z)/20:5(5Z,8Z,11Z,14Z,17Z)) => DG(16:1(9Z)/20:5(5Z,8Z,11Z,14Z,17Z)/0:0) + Phosphate; catalysed by Phosphatidate phosphatase LPIN1 (Lpin1)
6. Docosahexaenoyl-CoA + DG(16:1(9Z)/20:5(5Z,8Z,11Z,14Z,17Z)/0:0) => Coenzyme A + TG(16:1(9Z)/20:5(5Z,8Z,11Z,14Z,17Z)/22:6(4Z,7Z,10Z,13Z,16Z,19Z)); catalysed by Diacylglycerol O-acyltransferase 1 (Dgat1)

## Linked pathways
Glycolysis via Dihydroxyacetone phosphate

## Proteins
Diacylglycerol O-acyltransferase 1 (Dgat1, Q9Z2A7); Glycerol-3-phosphate acyltransferase 1, mitochondrial (Gpam, Q61586); Phosphatidate phosphatase LPIN1 (Lpin1, Q91ZP3); 1-acyl-sn-glycerol-3-phosphate acyltransferase beta (Agpat2, Q8K3K7); Glycerol-3-phosphate dehydrogenase [NAD(+)], cytoplasmic (Gpd1, P13707)

## Metabolites
Coenzyme A; DG(16:1(9Z)/20:5(5Z,8Z,11Z,14Z,17Z)/0:0); Dihydroxyacetone phosphate; Docosahexaenoyl-CoA; Eicosapentaenoyl-CoA; Glycerol 3-phosphate; Hydrogen Ion; LPA(16:1(9Z)/0:0); NAD; NADH; PA(16:1(9Z)/20:5(5Z,8Z,11Z,14Z,17Z)); Palmitoleyl-CoA; Phosphate; TG(16:1(9Z)/20:5(5Z,8Z,11Z,14Z,17Z)/22:6(4Z,7Z,10Z,13Z,16Z,19Z)); Water

Pathway: De Novo Triacylglycerol Biosynthesis TG(16:1(9Z)/20:5(5Z,8Z,11Z,14Z,17Z)/22:6(4Z,7Z,10Z,13Z,16Z,19Z)) (SMP0065749, PW066759)